1234380.3 (emmamglass/PATHGENN): fatty acid beta-oxidation II (peroxisome)
Organism: Cutibacterium acnes C1
3 reactions and 3 genes.
The model file names no subsystems; reactions are grouped by the subsystem or pathway that their identifiers have in BiGG, VMH, KEGG or MetaCyc, so a group may be only a fragment of its pathway.
Gene identifiers with a prefix, such as fnu:FN1424, appear to be sequence matches in KEGG and can belong to other species.

1. Acyl-Coa Oxidase, EC 1.3.3.6
   Hexanoyl-CoA + O2 => H2O2 + (2E)-Hexenoyl-CoA  (cytosol)
   Genes: fnu:FN1424 or cdo:CDOO_09020 or gtn:GTNG_3338

2. Acyl-Coa Oxidase, EC 1.3.3.6
   Myristoyl-CoA + O2 => (2E)-Tetradecenoyl-CoA + H2O2  (cytosol)
   Genes: cdo:CDOO_09020

3. Acyl-Coa Oxidase, EC 1.3.3.6
   O2 + Palmitoyl-CoA => (2E)-Hexadecenoyl-CoA + H2O2  (cytosol)
   Genes: cdo:CDOO_09020